# Cardiolipin Biosynthesis CL(16:0/16:0/18:0/22:1(11Z)) (PW012444)

Organism: Saccharomyces cerevisiae S288C
Source: YMDB

## Proteins
Probable 1-acyl-sn-glycerol-3-phosphate acyltransferase (SLC1, YDL052C, P33333); Glycerol-3-phosphate O-acyltransferase 1 (GPT1, YBL011W, P32784); Glycerol-3-phosphate O-acyltransferase 2 (GPT2, YKR067W, P36148); Lysophospholipid acyltransferase (ALE1, YOR175C, Q08548); CDP-diacylglycerol--glycerol-3-phosphate 3-phosphatidyltransferase (PGS1, YCL004W, P25578); Phosphatidate cytidylyltransferase (CDS1, YBR029C, P38221); Cardiolipin synthase (CRD1, YDL142C, Q07560); Lipase 5 (TGL5, YOR081C, Q12043); Lipase 4 (TGL4, YKR089C, P36165); Phosphatidylglycerophosphatase GEP4, mitochondrial (GEP4, YHR100C, P38812); Taz1p (N1NWI7); Cld1p (N1P9W4); Mitochondrial distribution and morphology protein 35 (MDM35, YKL053C-A, O60200); Mitochondrial distribution and morphology protein 10 (MDM10, YAL010C, P18409); Maintenance of mitochondrial morphology protein 1 (MMM1, YLL006W, P41800); Mitochondrial distribution and morphology protein 34 (MDM34, YGL219C, P53083); Phosphatidate cytidylyltransferase, mitochondrial (TAM41, YGR046W, P53230); Protein UPS1, mitochondrial (UPS1, YLR193C, Q05776); Lysophosphatidic acid:oleoyl-CoA acyltransferase 1 (LOA1, YPR139C, Q06508); Mitochondrial distribution and morphology protein 12 (MDM12, YOL009C, Q92328)

## Metabolites
Coenzyme A; Glycerol 3-phosphate; Pyrophosphate; LPA(16:0/0:0); Cytidine triphosphate; Palmityl-CoA; Dihydroxyacetone phosphate; Cytidine monophosphate; NADPH; NADP; hexadec-2-enoyl-CoA; palmitoyl-CoA; hydron; water; phosphate; PA(16:0/16:0); PA(16:0/16:1(9Z)); CL(16:0/16:0/18:0/22:1(11Z)); 1-MLCL(0:0/16:0/16:0/18:0); 2-MLCL(16:0/16:0/18:0/0:0); CDP-DG(16:0/16:0); PGP(16:0/16:0); PG(16:0/16:0); Glycerone phosphate

## Reactions of these enzymes among the pathway's metabolites
1. PA(16:0/16:0) + hydron + Cytidine triphosphate => Pyrophosphate + CDP-DG(16:0/16:0); enzyme: Phosphatidate cytidylyltransferase (CDS1), Phosphatidate cytidylyltransferase, mitochondrial (TAM41)
2. CDP-DG(16:0/16:0) + Glycerol 3-phosphate => PGP(16:0/16:0) + hydron + Cytidine monophosphate; enzyme: CDP-diacylglycerol--glycerol-3-phosphate 3-phosphatidyltransferase (PGS1)
3. PGP(16:0/16:0) + water => phosphate + PG(16:0/16:0); enzyme: Phosphatidylglycerophosphatase GEP4, mitochondrial (GEP4)
4. PG(16:0/16:0) + CDP-DG(16:0/16:0) => Cytidine monophosphate + Hydrogen Ion + CL(16:0/16:0/18:0/22:1(11Z)); enzyme: Cardiolipin synthase (CRD1)
5. CL(16:0/16:0/18:0/22:1(11Z)) => 1-MLCL(0:0/16:0/16:0/18:0); enzyme: Cld1p (N1P9W4)
6. 2-MLCL(16:0/16:0/18:0/0:0) => CL(16:0/16:0/18:0/22:1(11Z)); enzyme: Taz1p (N1NWI7)